Chlorocyclohexane and chlorobenzene degradation in Leptospira borgpetersenii
Subsystem of 174.80 (emmamglass/PATHGENN), a genome-scale metabolic model of Leptospira borgpetersenii. It holds 5 reactions and 4 genes.
The model file names no subsystems; reactions are grouped by the subsystem or pathway that their identifiers have in BiGG, VMH, KEGG or MetaCyc, so a group may be only a fragment of its pathway.
Identifiers like slj:EGC82_02430 are KEGG genes, often of other species, which seem to stand in for this genome's matching genes.

- 1,3,4,6-Tetrachloro-1,4-cyclohexadiene + H2O ⇌ H+ + Cl- + 2,4,5-Trichloro-2,5-cyclohexadiene-1-ol in the cytosol. 1,3,4,6-Tetrachloro-1,4-cyclohexadiene chlorohydrolase (EC 3.8.1.5), encoded by slj:EGC82_02430.
- 2,4,5-Trichloro-2,5-cyclohexadiene-1-ol + H2O ⇌ Cl- + 2,5-Dichloro-2,5-cyclohexadiene-1,4-diol + H+ in the cytosol. LINB2-RXN (EC 3.8.1.5), encoded by slj:EGC82_02430.
- beta-BHC + H2O ⇌ beta-2,3,4,5,6-Pentachlorocyclohexanol + H+ + Cl- in the cytosol. beta-hexachlorocyclohexane halidohydrolase (EC 3.8.1.5), encoded by slj:EGC82_02430.
- H2O + beta-2,3,4,5,6-Pentachlorocyclohexanol ⇌ beta-2,3,5,6-Tetrachloro-1,4-cyclohexanediol + H+ + Cl- in the cytosol. beta-2,3,4,5,6-Pentachlorocyclohexanol halidohydrolase (EC 3.8.1.5), encoded by slj:EGC82_02430.
- Chloroacetic acid + H2O ⇌ Glycolate + H+ + Cl- in the cytosol. Chloroacetic acid halidohydrolase (EC 3.8.1.2, 3.8.1.3), encoded by bof:FQV39_05315 or lkm:EFP84_07710 or lbj:LBJ_0977.

Genes: slj:EGC82_02430, bof:FQV39_05315, lkm:EFP84_07710, lbj:LBJ_0977